Organism: Bos taurus
Category: Metabolic

Description:
A triglyceride (TG, triacylglycerol, TAG, or triacylglyceride) is an ester derived from glycerol and three fatty acids. Triglycerides are the main constituents of body fat in humans and other animals, as well as vegetable fat. They are also present in the blood to enable the bidirectional transference of adipose fat and blood glucose from the liver, and are a major component of human skin oils (Wikipedia). De novo biosynthesis of triglycerides is also known as the phosphatidic acid pathway, and it is mainly associated with the liver and adipose tissue. All membrane-localized enzymes are coloured dark green in the image. First, dihydroxyacetone phosphate (or glycerone phosphate) from glycolysis is used by the cytosolic enzyme glycerol-3-phosphate dehydrogenase [NAD(+)] to synthesize sn-glycerol 3-phosphate. Second, the mitochondrial outer membrane enzyme glycerol-3-phosphate acyltransferase esterifies an acyl-group to the sn-1 position of sn-glycerol 3-phosphate to form 1-acyl-sn-glycerol 3-phosphate (lysophosphatidic acid or LPA). The next three steps are localized to the endoplasmic reticulum membrane. The enzyme 1-acyl-sn-glycerol-3-phosphate acyltransferase converts LPA into phosphatidic acid (1,2-diacyl-sn-glycerol 3-phosphate) by esterifying an acyl-group to the sn-2 position of the glycerol backbone. Next, magnesium-dependent phosphatidate phosphatase catalyzes the conversion of phosphatidic acid into diacylglycerol. Last, the enzyme diacylglycerol O-acyltransferase synthesizes triacylglycerol from diacylglycerol and a fatty acyl-CoA.

Steps:
1. NADH + Dihydroxyacetone phosphate + Hydrogen Ion => NAD + Glycerol 3-phosphate; catalyst: Glycerol-3-phosphate dehydrogenase [NAD(+)], cytoplasmic (GPD1)
2. Decanoyl-CoA + Glycerol 3-phosphate => Coenzyme A + LPA(10:0/0:0); catalyst: Dihydroxyacetone phosphate acyltransferase (GNPAT)
3. Transport: LPA(10:0/0:0) [Mitochondrial Outer Membrane] => LPA(10:0/0:0) [Endoplasmic Reticulum Membrane]
4. Heneicosanoyl-CoA + LPA(10:0/0:0) => Coenzyme A + PA(10:0/21:0); catalyst: 1-acyl-sn-glycerol-3-phosphate acyltransferase alpha (AGPAT1)
5. Water + PA(10:0/21:0) => DG(10:0/21:0/0:0) + Phosphate; catalyst: Lipin 1 (LPIN1)
6. DG(10:0/21:0/0:0) + Isononadecanoyl-CoA => Coenzyme A + TG(10:0/21:0/i-19:0); catalyst: Diacylglycerol O-acyltransferase 1 (DGAT1)

Linked pathways:
Glycolysis via Dihydroxyacetone phosphate

Proteins:
Glycerol-3-phosphate dehydrogenase [NAD(+)], cytoplasmic (GPD1, Q5EA88); Dihydroxyacetone phosphate acyltransferase (GNPAT, A4IF87); Lipin 1 (LPIN1, E1BPE8); Diacylglycerol O-acyltransferase 1 (DGAT1, Q8MK44); 1-acyl-sn-glycerol-3-phosphate acyltransferase alpha (AGPAT1, Q95JH2)

Metabolites:
Coenzyme A; DG(10:0/21:0/0:0); Decanoyl-CoA; Dihydroxyacetone phosphate; Glycerol 3-phosphate; Heneicosanoyl-CoA; Hydrogen Ion; Isononadecanoyl-CoA; LPA(10:0/0:0); NAD; NADH; PA(10:0/21:0); Phosphate; TG(10:0/21:0/i-19:0); Water

Pathway: De Novo Triacylglycerol Biosynthesis TG(10:0/21:0/i-19:0) (SMP0108723, PW109765)